1376.123 (emmamglass/ProbioticsAndWomensHealth): Pentose and glucuronate interconversions
Organism: Aerococcus urinae
5 reactions and 8 genes.
The model file names no subsystems; reactions are grouped by the subsystem or pathway that their identifiers have in BiGG, VMH, KEGG or MetaCyc, so a group may be only a fragment of its pathway.
Gene identifiers with a prefix, such as aun:AWM73_04225, appear to be sequence matches in KEGG and can belong to other species.

1. 2,5-dioxopentanoate:NADP+ 5-oxidoreductase, EC 1.2.1.26, 1.2.1.3
   2,5-Dioxopentanoate + H2O + NADP <=> NADPH + 2-Oxoglutarate + 2 H+  (cytosol)
   Genes: aun:AWM73_04225 or aun:AWM73_00945

2. GALU, EC 2.7.7.9
   UTP + Glucose-1-phosphate <=> PPi + UDP-glucose  (cytosol)
   Genes: aun:AWM73_06280 or aun:AWM73_07745

3. 2-Dehydro-3-deoxy-D-gluconate:NAD+ 5-oxidoreductase, EC 1.1.1.125, 1.1.1.127
   NAD + 2-keto-3-deoxygluconate <=> 2,5-Diketo-3-deoxy-D-gluconate + NADH + H+  (cytosol)
   Genes: aun:AWM73_08110

4. 2,3-cis-polyol(DPN) dehydrogenase (C3-5), EC 1.1.1.9
   Xylitol + NAD <=> D-Lyxulose + NADH + H+  (cytosol)
   Genes: aun:AWM73_07915 or aun:AWM73_07920

5. beta-D-glucuronoside glucuronosohydrolase, EC 3.2.1.31
   Glucuronide + H2O <=> Alcohol + beta-D-Glucuronic acid  (cytosol)
   Genes: aun:AWM73_01110

Genes: aun:AWM73_04225, aun:AWM73_00945, aun:AWM73_06280, aun:AWM73_07745, aun:AWM73_08110, aun:AWM73_07915, aun:AWM73_07920, aun:AWM73_01110